# Cardiolipin Biosynthesis CL(15:1(9Z)/15:1(9Z)/20:1(11Z)/22:0) (SMP0011452, PW012310)

Organism: Saccharomyces cerevisiae
Category: Metabolite Pathway / Metabolic

## Summary
The biosynthesis of cardiolipin (CL) begins in the endoplasmic reticulum. Glycerone phosphate interacts with an NADPH resulting in the release of NADP and glycerol 3-phosphate. Glycerol 3-phosphate reacts with glycerol-3-phosphate O-acyltransferase resulting in the release of 1-acyl-sn-glycerol 3-phosphate (lysophosphatidic acid or LysoPA). The resulting compound reacts with an acyl-CoA via lysophosphatidate acyltransferase, resulting in the release of a phosphatidic acid (PA or 1,2-diacyl-sn-glycerol 3-phosphate). Phosphatidic acid is transported to the mitochondrial outer membrane. Once in, it gets transported into the mitochondrial inner membrane. The phosphatidic acid reacts with cytidine triphosphate through a phosphatidate cytidyltransferase resulting in the release of a CDP-diacylglycerol (CDP-DG). The resulting compound reacts with a glycerol 3-phosphate through a CDP-diacylglycerol-glycerol-3-phosphate 3-phosphatidyltransferase resulting in the release of cytidine monophosphate and phosphatidylglycerophosphate (PGP). PGP reacts with phosphatidylglycerophosphatase GEP4 resulting in the release of phosphatidylglycerol (PG). PG reacts with a CDP-DG through a cardiolipin synthase resulting in the release of CL and cytidine monophosphate. Cardiolipin remodelling begins with the removal of an acyl chain to form 1-monolysocardiolipin (1-MLCL) via the lipase Cld1p. This is followed by the enzyme Taz1p transferring an acyl chain from a phospholipid (e.g. phosphatidylcholine) to reform cardiolipin.

## Proteins
Glycerol-3-phosphate O-acyltransferase 2 (GPT2, P36148); Glycerol-3-phosphate O-acyltransferase 1 (SCT1, P32784); acyl-CoA:lyso-phospholipid acyltransferase (ALE1, Q08548); Probable 1-acyl-sn-glycerol-3-phosphate acyltransferase (SLC1, P33333); Lipase 4 (TGL4, P36165); Lysophosphatidic acid:oleoyl-CoA acyltransferase 1 (LOA1, Q06508); Lipase 5 (TGL5, Q12043); CDP-diacylglycerol--glycerol-3-phosphate 3-phosphatidyltransferase (PGS1, P25578); Phosphatidate cytidylyltransferase, mitochondrial (TAM41, P53230); Phosphatidylglycerophosphatase GEP4, mitochondrial (GEP4, P38812); Protein UPS1, mitochondrial (UPS1, Q05776); Mitochondrial distribution and morphology protein 34 (MDM34, P53083); Phosphatidate cytidylyltransferase (CDS1, P38221); Mitochondrial distribution and morphology protein 35 (MDM35, O60200); Maintenance of mitochondrial morphology protein 1 (MMM1, P41800); Mitochondrial distribution and morphology protein 10 (MDM10, P18409); Mitochondrial distribution and morphology protein 12 (MDM12, Q92328); Cardiolipin synthase (CMP-forming) (CRD1, Q07560); lipase Cldp1 (CENPK1137D_3078, N1P9W4); transacylase Taz1p (CENPK1137D_1833, N1NWI7)

## Metabolites
(2E)-Hexadecenoyl-CoA; 1-MLCL(0:0/16:0/16:0/16:0); 1-palmitoylglycerol 3-phosphate; 2-MLCL(16:0/16:0/16:0/0:0); CDP-DG(15:1(9Z)/15:1(9Z)); CDP-DG(20:1(11Z)/22:0); CL(15:1(9Z)/15:1(9Z)/20:1(11Z)/22:0); Coenzyme A; Cytidine monophosphate; Cytidine triphosphate; Glycerol 3-phosphate; Glycerone phosphate; Hydrogen Ion; NADP; NADPH; PA(15:1(9Z)/15:1(9Z)); PG(15:1(9Z)/15:1(9Z)); PGP(15:1(9Z)/15:1(9Z)); Palmityl-CoA; Phosphate; Pyrophosphate; Water

## Reactions and transport
1. Hydrogen Ion + Glycerone phosphate + NADPH => NADP + Glycerol 3-phosphate
2. (2E)-Hexadecenoyl-CoA + Glycerol 3-phosphate => Coenzyme A + 1-palmitoylglycerol 3-phosphate; catalysed by Glycerol-3-phosphate O-acyltransferase (GPT2, SCT1)
3. Palmityl-CoA + 1-palmitoylglycerol 3-phosphate => Coenzyme A + PA(15:1(9Z)/15:1(9Z)); catalysed by oleoyl-CoA: lysophosphatidate acyltransferase (LOA1, ALE1, TGL4, SLC1, TGL5)
4. Transport: PA(15:1(9Z)/15:1(9Z)) [Mitochondrial Outer Membrane] => PA(15:1(9Z)/15:1(9Z)) [Inner Membrane]; transporter: Ups1/Mdm35p heterodimer (UPS1, MDM35)
5. Transport: PA(15:1(9Z)/15:1(9Z)) [Endoplasmic Reticulum] => PA(15:1(9Z)/15:1(9Z)) [Mitochondrial Outer Membrane]; transporter: ERMES COMPLEX (MMM1, MDM12, MDM10, MDM34)
6. Cytidine triphosphate + Hydrogen Ion + PA(15:1(9Z)/15:1(9Z)) => CDP-DG(15:1(9Z)/15:1(9Z)) + Pyrophosphate; catalysed by Phosphatidate cytidylyltransferase (CDS1, TAM41); EC 2.7.7.41
7. CDP-DG(15:1(9Z)/15:1(9Z)) + Glycerol 3-phosphate => PGP(15:1(9Z)/15:1(9Z)) + Cytidine monophosphate + Hydrogen Ion; catalysed by CDP-diacylglycerol--glycerol-3-phosphate 3-phosphatidyltransferase (PGS1); EC 2.7.8.5
8. PGP(15:1(9Z)/15:1(9Z)) + Water => PG(15:1(9Z)/15:1(9Z)) + Phosphate; catalysed by Phosphatidylglycerophosphatase GEP4, mitochondrial (GEP4); EC 3.1.3.27
9. PG(15:1(9Z)/15:1(9Z)) + CDP-DG(20:1(11Z)/22:0) => Cytidine monophosphate + CL(15:1(9Z)/15:1(9Z)/20:1(11Z)/22:0) + Hydrogen Ion; catalysed by Cardiolipin synthase (CMP-forming) (CRD1); EC 2.7.8.41
10. CL(15:1(9Z)/15:1(9Z)/20:1(11Z)/22:0) => CL(15:1(9Z)/15:1(9Z)/20:1(11Z)/22:0) (the change is not specified)
11. CL(15:1(9Z)/15:1(9Z)/20:1(11Z)/22:0) => 1-MLCL(0:0/16:0/16:0/16:0); catalysed by lipase Cldp1 (CENPK1137D_3078)
12. 1-MLCL(0:0/16:0/16:0/16:0) => 2-MLCL(16:0/16:0/16:0/0:0)
13. 2-MLCL(16:0/16:0/16:0/0:0) => 2-MLCL(16:0/16:0/16:0/0:0) (the change is not specified)
14. 2-MLCL(16:0/16:0/16:0/0:0) => CL(15:1(9Z)/15:1(9Z)/20:1(11Z)/22:0); catalysed by transacylase Taz1p (CENPK1137D_1833)

## References
PMID 8196651, PMID 7961476, PMID 15210723, PMID 7476212, PMID 8789261, PMID 9169874, PMID 11544256, PMID 8196765, PMID 24374639, PMID 7608137, PMID 1332308, PMID 8972579, PMID 8203164